One subsystem of AGORA2 Streptococcus agalactiae LMG 15090, a genome-scale metabolic model of Streptococcus agalactiae LMG 15090, version 2.01: 19 reactions and 12 genes.

- Water + Sucrose 6-phosphate => D-Fructose + D-Glucose 6-phosphate in the cytosol. beta-fructofuranosidase (EC 3.2.1.26), no gene assigned.
- ADP alpha-D-glucoside(2-) => ADP + Glycogen + proton in the cytosol. glycogen synthase (ADPGlc) (EC 2.4.1.21), encoded by SAG0086_RS113165.
- Glycogen + hydrogenphosphate => D-Glucose 1-phosphate in the cytosol. glycogen phosphorylase, encoded by glgP or SAG0086_RS112040.
- 3-Phospho-D-glyceroyl phosphate + D-Glucose 1-phosphate => 3-Phospho-D-glycerate + Alpha-D-Glucose 1,6-bisphosphate in the cytosol. 3 phospho D glyceroyl phosphate alpha D glucose 1 phosphate 6 phosphotransferase, encoded by SAG0086_RS112885.
- 2 D-Glucose 1-phosphate + proton => Alpha-D-Glucose 1,6-bisphosphate + D-glucose in the cytosol. D Glucose 1 phosphate D glucose 1 phosphate 6 phosphotransferase irreversible, encoded by WP_001062640.1.
- 2 Sucrose <=> 1F-beta-D-Fructosylsucrose + D-glucose in the cytosol. Sucrose:sucrose 1F-beta-D-fructosyltransferase, encoded by SAG0086_RS115740 or QOR44_RS01680.
- maltopentaose + hydrogenphosphate <=> D-Glucose 1-phosphate + Maltotetraose in the cytosol. Maltodextrin phosphorylase (maltopentaose) (EC 2.4.1.1), encoded by glgP or SAG0086_RS112040.
- Maltohexaose + hydrogenphosphate <=> D-Glucose 1-phosphate + maltopentaose in the cytosol. Maltodextrin phosphorylase (maltohexaose) (EC 2.4.1.1), encoded by SAG0086_RS112040 or glgP.
- maltoheptaose + hydrogenphosphate <=> D-Glucose 1-phosphate + Maltohexaose in the cytosol. Maltodextrin phosphorylase (maltoheptaose) (EC 2.4.1.1), encoded by glgP or SAG0086_RS112040.
- Maltose + Maltohexaose => D-glucose + maltoheptaose in the cytosol. Amylomaltase (maltohexaose) (EC 2.4.1.25), encoded by SAG0086_RS112035.
- Maltose + maltopentaose => D-glucose + Maltohexaose in the cytosol. Amylomaltase (maltopentaose) (EC 2.4.1.25), encoded by SAG0086_RS112035.
- Maltose + Maltotetraose => D-glucose + maltopentaose in the cytosol. Amylomaltase (maltotetraose) (EC 2.4.1.25), encoded by SAG0086_RS112035.
- Water + Maltose 6-phosphate => D-Glucose 6-phosphate + D-glucose in the cytosol. maltose-6-phosphate hydrolase (EC 3.2.1.122), no gene assigned.
- Water + maltotriose => D-glucose + Maltose in the cytosol. Maltodextrin Glucosidase (Maltotriose) (EC 3.2.1.20), no gene assigned.
- Maltose + maltotriose => D-glucose + Maltotetraose in the cytosol. Amylomaltase (maltotriose) (EC 2.4.1.25), encoded by SAG0086_RS112035.
- Acetyl-CoA + Maltose <=> Acetyl-maltose + Coenzyme A in the cytosol. maltose O-acetyltransferase (EC 2.3.1.79), encoded by SAG0086_RS111670.
- 399 Water + pullulan (n=1200 repeat units, alpha-1,4 and alph-1,6 bounds) => 400 maltotriose in the extracellular space. pullulane hydrolysis by alpha-1,6 pullulanase and alpha-amylase (EC 3.2.1.41), no gene assigned.
- Water + alpha,alpha-Trehalose 6-phosphate => D-Glucose 6-phosphate + D-glucose in the cytosol. trehalose-6-phosphate hydrolase (EC 3.2.1.93), encoded by SAG0086_RS117515.
- Water + Trehalose => 2 D-glucose in the cytosol. Alpha, Alpha-Trehalase (EC 3.2.1.28), encoded by WP_000966715.1 or SAG0086_RS114005.

Subsystem: Starch and sucrose metabolism